One subsystem of Roseburia_intestinalis_M50/1_SEED_model (LuisSoares/MMinte), a genome-scale metabolic model of Roseburia intestinalis M50/1: 4 reactions and 7 genes.
The model file names no subsystems; reactions are grouped by the subsystem or pathway that their identifiers have in BiGG, VMH, KEGG or MetaCyc, so a group may be only a fragment of its pathway.

1. Sedoheptulose 1,7-bisphosphate D-glyceraldehyde-3-phosphate-lyase, EC 4.1.2.-, 4.1.2.13
   Sedoheptulose 1,7-bisphosphate <-> Glycerone-phosphate + D-Erythrose4-phosphate  (cytosol_0)
   Genes: fig|657315.3.peg.158

2. D Fructose 6 phosphate D glyceraldehyde 3 phosphate glycolaldehyde transferase, EC 2.2.1.1
   D-fructose-6-phosphate + Glyceraldehyde3-phosphate <-> D-Xylulose5-phosphate + D-Erythrose4-phosphate  (cytosol_0)
   Genes: (fig|657315.3.peg.1357 or fig|657315.3.peg.1135) or (fig|657315.3.peg.1134 or fig|657315.3.peg.1356)

3. Sedoheptulose 1,7-bisphosphate 1-phosphohydrolase, EC 3.1.3.11, 3.1.3.37
   H2O + Sedoheptulose 1,7-bisphosphate -> Phosphate + Sedoheptulose7-phosphate  (cytosol_0)
   Genes: fig|657315.3.peg.1119

4. D fructose 6 phosphate D erythrose 4 phosphate lyase adding phosphate acetyl phosphate forming, EC 4.1.2.22
   Phosphate + D-fructose-6-phosphate -> H2O + Acetylphosphate + D-Erythrose4-phosphate  (cytosol_0)
   Genes: fig|657315.3.peg.2719

Genes: fig|657315.3.peg.158, fig|657315.3.peg.1119, fig|657315.3.peg.2719, fig|657315.3.peg.1357, fig|657315.3.peg.1135, fig|657315.3.peg.1134, fig|657315.3.peg.1356

Subsystem: Carbon fixation in photosynthetic organisms